Cardiolipin Biosynthesis CL(22:6(4Z,7Z,10Z,13Z,16Z,19Z)/20:5(5Z,8Z,11Z,14Z,17Z)/20:3(11Z,14Z,17Z)/22:6(4Z,7Z,10Z,13Z,16Z,19Z)) (SMP0338672)

Organism: Mus musculus
Category: Metabolite Pathway / Metabolic

Reactions among these elements:
1. Dihydroxyacetone phosphate + NADH => Glycerol 3-phosphate + NAD; catalysed by Glycerol-3-phosphate dehydrogenase [NAD(+)], cytoplasmic (Gpd1)
2. Docosahexaenoyl-CoA + Glycerol 3-phosphate => Coenzyme A + LysoPA(22:6(4Z,7Z,10Z,13Z,16Z,19Z)/0:0); catalysed by Glycerol-3-phosphate acyltransferase (Gpam)

Proteins:
Glycerol-3-phosphate dehydrogenase [NAD(+)], cytoplasmic (Gpd1, P13707); Glycerol-3-phosphate dehydrogenase [NAD(+)], cytoplasmic (Gpd1, Q5DTS5); 1-Acyl-sn-glycerol-3-phosphate acyltransferase epsilon (Agpat5, Q9D1E8); 1-acyl-sn-glycerol-3-phosphate acyltransferase epsilon (Agpat5, Q8CGN6); Phosphatidate cytidylyltransferase 2 (Cds2, Q99L43); Phosphatidate cytidylyltransferase 2 (Cds2, Q6NSU1); CDP-diacylglycerol--glycerol-3-phosphate 3-phosphatidyltransferase, mitochondrial (Pgs1, Q8BHF7); CDP-diacylglycerol--glycerol-3-phosphate 3-phosphatidyltransferase, mitochondrial (Pgs1, Q8R4R7); Phosphatidylglycerophosphatase and protein-tyrosine phosphatase 1 (Ptpmt1, Q66GT5); Phosphatidylglycerophosphatase and protein-tyrosine phosphatase 1 (Ptpmt1, Q9D622); Glycerol-3-phosphate acyltransferase; Cardiolipin synthase

Genes in the diagram:
Gpam, Crls1

Metabolites:
Coenzyme A; Cytidine monophosphate; Cytidine triphosphate; Dihydroxyacetone phosphate; Docosahexaenoyl-CoA; Eicosapentaenoyl-CoA; Glycerol 3-phosphate; Hydrogen Ion; LysoPA(22:6(4Z,7Z,10Z,13Z,16Z,19Z)/0:0); NAD; NADH; PA(22:6(4Z,7Z,10Z,13Z,16Z,19Z)/20:5(5Z,8Z,11Z,14Z,17Z)); PG(16:0/16:0); Phosphate; Pyrophosphate; Water

Description:
Cardiolipin (CL) is an important component of the inner mitochondrial membrane where it constitutes about 20% of the total lipid composition. It is essential for the optimal function of numerous enzymes that are involved in mitochondrial energy metabolism (Wikipedia). Cardiolipin biosynthesis occurs mainly in the mitochondria, but there also exists an alternative synthesis route for CDP-diacylglycerol that takes place in the endoplasmic reticulum. This second route may supplement this pathway. All membrane-localized enzymes are coloured dark green in the image. First, dihydroxyacetone phosphate (or glycerone phosphate) from glycolysis is used by the cytosolic enzyme glycerol-3-phosphate dehydrogenase [NAD(+)] to synthesize sn-glycerol 3-phosphate. Second, the mitochondrial outer membrane enzyme glycerol-3-phosphate acyltransferase esterifies an acyl-group to the sn-1 position of sn-glycerol 3-phosphate to form 1-acyl-sn-glycerol 3-phosphate (lysophosphatidic acid or LPA). Third, the enzyme 1-acyl-sn-glycerol-3-phosphate acyltransferase converts LPA into phosphatidic acid (PA or 1,2-diacyl-sn-glycerol 3-phosphate) by esterifying an acyl-group to the sn-2 position of the glycerol backbone. PA is then transferred to the inner mitochondrial membrane to continue cardiolipin synthesis. Fourth, magnesium-dependent phosphatidate cytidylyltransferase catalyzes the conversion of PA into CDP-diacylglycerol. Fifth, CDP-diacylglycerol--glycerol-3-phosphate 3-phosphatidyltransferase synthesizes phosphatidylglycerophosphate (PGP). Sixth, phosphatidylglycerophosphatase and protein-tyrosine phosphatase dephosphorylates PGP to form phosphatidylglycerol (PG). Last, cardiolipin synthase catalyzes the synthesis of cardiolipin by transferring a phosphatidyl group from a second CDP-diacylglycerol to PG. It requires a divalent metal cation cofactor.

References:
PMID 3027100, PMID 3755721, PMID 3015943, PMID 1721057, PMID 16682971, PMID 16141072